Oscillatoria-nigro-viridis (paromita98/RECONSTRUCTION-OF-GENOME-SCALE-METABOLIC-MODEL): oleate biosynthesis III (cyanobacteria)
Organism: an organism or community that the file does not name
17 reactions and 1 gene.

- Acyl-CoA + 2-Acyl-sn-glycerol 3-phosphate => H+ + CoA + 1,2-diacyl-sn-glycerol 3-phosphate in the cytosol. Acyl-CoA:2-acyl-sn-glycerol-3-phosphate O-acyltransferase (EC 2.3.1.51), encoded by NC_019729_1_2947721_2947161.
- H+ + Dodecanoyl-ACP + 1-dodecanoyl-sn-glycerol 3-phosphate => ACP + 1,2-didodecanoyl-sn-glycerol 3-phosphate in the cytosol. 1-tetradecanoyl-sn-glycerol 3-phosphate O-acyltransferase (n-C12:0) (EC 2.3.1.51), encoded by NC_019729_1_2947721_2947161.
- H+ + Myristoyl-ACP + 1-tetradecanoyl-sn-glycerol 3-phosphate <=> ACP + 1,2-ditetradecanoyl-sn-glycerol 3-phosphate in the cytosol. 1-tetradecanoyl-sn-glycerol 3-phosphate O-acyltransferase (n-C14:0) (EC 2.3.1.51), encoded by NC_019729_1_2947721_2947161.
- Tetradecenoyl-ACP + 1-tetradec-7-enoyl-sn-glycerol 3-phosphate => ACP + 1,2-ditetradec-7-enoyl-sn-glycerol 3-phosphate in the cytosol. 1-tetradec-7-enoyl-sn-glycerol 3-phosphate O-acyltransferase (n-C14:1) (EC 2.3.1.51), encoded by NC_019729_1_2947721_2947161.
- Palmitoyl-ACP + 1-hexadecanoyl-sn-glycerol 3-phosphate => ACP + 1,2-dihexadecanoyl-sn-glycerol 3-phosphate in the cytosol. 1-hexadecanoyl-sn-glycerol 3-phosphate O-acyltransferase (n-C16:0) (EC 2.3.1.51), encoded by NC_019729_1_2947721_2947161.
- Hexadecenoyl-ACP + 1-hexadec-9-enoyl-sn-glycerol 3-phosphate => ACP + 1,2-dihexadec-9-enoyl-sn-glycerol 3-phosphate in the cytosol. 1-hexadec-7-enoyl-sn-glycerol 3-phosphate O-acyltransferase (n-C16:1) (EC 2.3.1.51), encoded by NC_019729_1_2947721_2947161.
- H+ + Octadecanoyl-ACP + 1-octadecanoyl-sn-glycerol 3-phosphate => ACP + 1,2-dioctadecanoyl-sn-glycerol 3-phosphate in the cytosol. 1-octadecanoyl-sn-glycerol 3-phosphate O-acyltransferase (n-C18:0) (EC 2.3.1.51), encoded by NC_019729_1_2947721_2947161.
- Octadecenoyl-ACP + 1-octadec-11-enoyl-sn-glycerol 3-phosphate => ACP + 1,2-dioctadec-11-enoyl-sn-glycerol 3-phosphate in the cytosol. 1-octadec-7-enoyl-sn-glycerol 3-phosphate O-acyltransferase (n-C18:1) (EC 2.3.1.51), encoded by NC_019729_1_2947721_2947161.
- Palmitoyl-CoA + 1-hexadecanoyl-sn-glycerol 3-phosphate => CoA + 1,2-dihexadecanoyl-sn-glycerol 3-phosphate in the cytosol. palmitoyl-1-acylglycerol-3-phosphate O-acyltransferase (EC 2.3.1.51), encoded by NC_019729_1_2947721_2947161.
- H+ + Myristoyl-CoA + 1-tetradecanoyl-sn-glycerol 3-phosphate => CoA + 1,2-ditetradecanoyl-sn-glycerol 3-phosphate in the cytosol. myristoyl-1-acylglycerol-3-phosphate O-acyltransferase (EC 2.3.1.51), encoded by NC_019729_1_2947721_2947161.
- H+ + strcoa + 1-octadecanoyl-sn-glycerol 3-phosphate => CoA + 1,2-dioctadecanoyl-sn-glycerol 3-phosphate in the cytosol. stearoyl-1-acylglycerol-3-phosphate O-acyltransferase (EC 2.3.1.51), encoded by NC_019729_1_2947721_2947161.
- fa11coa + 1-isoheptadecanoyl-sn-glycerol 3-phosphate => H+ + CoA + 1,2-diisoheptadecanoyl-sn-glycerol 3-phosphate in the cytosol. isoheptadecanoyl-1-acylglycerol-3-phosphate O-acyltransferase (EC 2.3.1.51), encoded by NC_019729_1_2947721_2947161.
- fa12coa + 1-anteisoheptadecanoyl-sn-glycerol 3-phosphate => H+ + CoA + 1,2-dianteisoheptadecanoyl-sn-glycerol 3-phosphate in the cytosol. anteisoheptadecanoyl-1-acylglycerol-3-phosphate O-acyltransferase (EC 2.3.1.51), encoded by NC_019729_1_2947721_2947161.
- fa1coa + 1-isotetradecanoyl-sn-glycerol 3-phosphate => H+ + CoA + 1,2-diisotetradecanoyl-sn-glycerol 3-phosphate in the cytosol. isotetradecanoyl-1-acylglycerol-3-phosphate O-acyltransferase (EC 2.3.1.51), encoded by NC_019729_1_2947721_2947161.
- fa3coa + 1-isopentadecanoyl-sn-glycerol 3-phosphate => H+ + CoA + 1,2-diisopentadecanoyl-sn-glycerol 3-phosphate in the cytosol. isopentadecanoyl-1-acylglycerol-3-phosphate O-acyltransferase (EC 2.3.1.51), encoded by NC_019729_1_2947721_2947161.
- fa4coa + 1-anteisopentadecanoyl-sn-glycerol 3-phosphate => H+ + CoA + 1,2-dianteisopentadecanoyl-sn-glycerol 3-phosphate in the cytosol. anteisopentadecanoyl-1-acylglycerol-3-phosphate O-acyltransferase (EC 2.3.1.51), encoded by NC_019729_1_2947721_2947161.
- fa6coa + 1-isohexadecanoyl-sn-glycerol 3-phosphate => H+ + CoA + 1,2-diisohexadecanoyl-sn-glycerol 3-phosphate in the cytosol. isohexadecanoyl-1-acylglycerol-3-phosphate O-acyltransferase (EC 2.3.1.51), encoded by NC_019729_1_2947721_2947161.